Toluene degradation in Xanthomonas axonopodis pv. citri (strain 306)
Subsystem of Path2Models BMID000000141738, a genome-scale metabolic model of Xanthomonas axonopodis pv. citri (strain 306). It holds 18 reactions and 9 genes.
The model assigns no subsystems; reactions are grouped by the KEGG pathway of their KEGG reaction, so a group may be only a fragment of its pathway. Arrows are two-way because the pipeline did not curate directions.

reaction | equation | compartment | EC | gene rule | PMID
MNXR58015_i: dienelactone hydrolase | H2O + 3-Chloro-2-methyldienelactone <-> H(+) + 3-chloro-2-methyl-maleylacetate | intracellular | 3.1.1.45 | XAC2736 | -
MNXR10797_i: dienelactone hydrolase | H2O + 2-chloro-5-methyl-dienelactone <-> H(+) + 2-chloro-5-methyl-maleylacetate | intracellular | 3.1.1.-, 3.1.1.45 | XAC2736 | -
MNXR10055_i: 4-Hydroxybenzaldehyde:NADP+ oxidoreductase | H2O + NADP(+) + 4-hydroxybenzaldehyde <-> 2 H(+) + 4-hydroxybenzoate + NADPH | intracellular | 1.2.1.-, 1.2.1.64, 1.2.1.7 | XAC0354 | -
MNXR5337_i: 4-hydroxybenzaldehyde:NAD+ oxidoreductase | H2O + 4-hydroxybenzaldehyde + NAD(+) <-> 2 H(+) + NADH(2-) + 4-hydroxybenzoate | intracellular | 1.17.1.4, 1.2.1.28, 1.2.1.64, 1.2.1.67 | XAC0354 | -
MNXR17452_i: 3-hydroxybenzaldehyde:NAD+ oxidoreductase | H2O + 3-hydroxybenzaldehyde + NAD(+) <-> H(+) + H(+) + NADH(2-) + 3-hydroxybenzoate | intracellular | 1.2.1.28, 1.2.1.64 | XAC0354 | -
MNXR17451_i: 3-hydroxybenzaldehyde:NADP+ oxidoreductase | H2O + 3-hydroxybenzaldehyde + NADP(+) <-> 2 H(+) + NADPH + 3-hydroxybenzoate | intracellular | 1.2.1.7 | XAC0354 or MetaCyc_GH55_354_MONOMER | -
MNXR7592_i: toluene,NADH:oxygen oxidoreductase (1,2-hydroxylating) | H(+) + NADH(2-) + dioxygen + toluene <-> toluene-cis-1,2-dihydrodiol + NAD(+) | intracellular | 1.14.12.11 | XAC2940 | -
MNXR988_i: Benzaldehyde:NAD+ oxidoreductase | H2O + benzaldehyde + NAD(+) <-> 2 H(+) + NADH(2-) + benzoate | intracellular | 1.17.1.4, 1.2.1.21, 1.2.1.24, 1.2.1.28, 1.2.1.29, 1.2.1.3, 1.2.1.36, 1.2.1.39, 1.2.1.5, 1.2.1.64, 1.5.1.12 | XAC0354 or MetaCyc_GH55_354_MONOMER | -
MNXR6971_i: benzaldehyde:NADP+ oxidoreductase | H2O + benzaldehyde + NADP(+) <-> 2 H(+) + benzoate + NADPH | intracellular | 1.2.1.28, 1.2.1.5, 1.2.1.7 | XAC0354 | -
MNXR18683_i: R09201 | H(+) + NADH(2-) + dioxygen + 2,4-dichlorotoluene <-> 2,4-dichlorotoluene dihydrodiol + NAD(+) | intracellular | 1.14.12.- | - | -
MNXR18695_i: R09213 | H(+) + NADH(2-) + 4,6-dichloro-3-methylcatechol <-> 2,4-dichlorotoluene dihydrodiol + NAD(+) | intracellular | 1.3.1.- | - | -
MNXR15357_i: Toluene,NADPH:oxogen oxidoreductase (3-hydroxylating) | H2O + 3-phenylphenol + NADP(+) <-> H(+) + dioxygen + NADPH + toluene | intracellular | 1.14.13.- | XAC3145 | -
MNXR18696_i: R09214 | 2 H(+) + 3,5-dichloro-2-methyl-muconate <-> dioxygen + 4,6-dichloro-3-methylcatechol | intracellular | 1.13.11.- | - | -
MNXR18706_i: R09226 | H2O + 4-methyl-3-oxoadipate-enol-lactone <-> H(+) + 4-methyl-3-oxoadipate | intracellular | 3.1.1.-, 3.1.1.24 | MetaCyc_GH55_1886_MONOMER | -
MNXR59822_i: 4-Methylmuconolactone lyase (decyclizing) | H(+) + 3-methyl-cis,cis-muconate <-> 4-carboxylatomethyl-4-methylbut-2-en-1,4-olide(1-) | intracellular | 5.5.1.1, 5.5.1.7 | MetaCyc_GH55_3862_MONOMER | -
MNXR18702_i: chloromuconate cycloisomerase | Cl(-) + 2-chloro-5-methyl-dienelactone <-> 3,5-dichloro-2-methyl-muconate | intracellular | 5.5.1.7 | MetaCyc_GH55_3862_MONOMER | -
MNXR18697_i: chloromuconate chloromuconate | H(+) + 3,5-dichloro-2-methyl-muconate <-> 3,5-dichloro-2-methyl-muconolactone | intracellular | 5.5.1.7 | MetaCyc_GH55_3862_MONOMER | -
MNXR16220_i: R05599 | H2O + (E)-2-benzylidenesuccinyl-CoA(5-) <-> 2-carboxymethyl-3-hydroxyphenylpropionyl-CoA | intracellular | 4.2.1.- | MetaCyc_GH55_1315_MONOMER or MetaCyc_GH55_1853_MONOMER | -

Genes: XAC0354, XAC2940, MetaCyc_GH55_354_MONOMER, XAC2736, XAC3145, MetaCyc_GH55_1886_MONOMER, MetaCyc_GH55_3862_MONOMER, MetaCyc_GH55_1315_MONOMER, MetaCyc_GH55_1853_MONOMER